# ABC transporters - Mesomycoplasma hyopneumoniae J
KEGG pathway mhj02010
Organism: Mesomycoplasma hyopneumoniae J (Prokaryotes > Bacteria > Mycoplasmatota > Mesomycoplasma)
Projected from a reference pathway through KEGG orthologs, so not all of it need apply to this organism.
Class: Environmental Information Processing > Membrane transport

Interactions and regulation (reference wiring, genes placed by orthology):
- Orthophosphoric monoester is linked to the complex of MHJ_0357 [phnC] + MHJ_0358 [phnE] + MHJ_0356 [phnD] (relation type not given).
- Spermidine/Putrescine is linked to the complex of potA + potB + potC + MHJ_0541 [potD] (relation type not given).
- Oligopeptide is linked to the complex of oppF-1/oppF + oppD-1/oppD + oppC-1/oppC + oppB-1/oppB + MHJ_0213 [oppA] (relation type not given).
- Adenosine/Inosine/Uridine is linked to the complex of xylF + MHJ_0609 [nupC] + MHJ_0607 [nupA] + MHJ_0608 [nupB] (relation type not given).
- AI-2/D-Ribose/D-Xylose is linked to the complex of mglA + MHJ_0226 [rbsC] + rbsB (relation type not given).
- Biotin is linked to the complex of MHJ_0257 [ecfT] + MHJ_0255 [ecfA1] + MHJ_0256 [ecfA2] (relation type not given).

Genes:
- MHJ_0357: phosphonate transport system ATP-binding protein [K02041; EC 7.3.2.2]
- MHJ_0358: phosphonate transport system permease protein [K02042]
- MHJ_0356: phosphonate transport system substrate-binding protein [K02044]
- xylF (MHJ_0606): basic membrane protein A and related proteins [K07335]
- rbsB (MHJ_0227): ribose transport system substrate-binding protein [K10439]
- MHJ_0226: ribose transport system permease protein [K10440]
- mglA (MHJ_0225): ribose transport system ATP-binding protein [K10441; EC 7.5.2.7]
- MHJ_0511: putative multiple sugar transport system substrate-binding protein [K10546]
- xylH (MHJ_0513): putative multiple sugar transport system permease protein [K10547]
- xylG (MHJ_0512): putative multiple sugar transport system ATP-binding protein [K10548; EC 7.5.2.-]
- oppF-1 (MHJ_0211): oligopeptide transport system ATP-binding protein [K10823]
- oppF (MHJ_0498): oligopeptide transport system ATP-binding protein [K10823]
- MHJ_0541: spermidine/putrescine transport system substrate-binding protein [K11069]
- potC (MHJ_0542): spermidine/putrescine transport system permease protein [K11070]
- potB (MHJ_0543): spermidine/putrescine transport system permease protein [K11071]
- potA (MHJ_0544): spermidine/putrescine transport system ATP-binding protein [K11072; EC 7.6.2.11]
- MHJ_0213: oligopeptide transport system substrate-binding protein [K15580]
- oppB-1 (MHJ_0208): oligopeptide transport system permease protein [K15581]
- oppB (MHJ_0501): oligopeptide transport system permease protein [K15581]
- oppC-1 (MHJ_0209): oligopeptide transport system permease protein [K15582]
- oppC (MHJ_0500): oligopeptide transport system permease protein [K15582]
- oppD-1 (MHJ_0210): oligopeptide transport system ATP-binding protein [K15583]
- oppD (MHJ_0499): oligopeptide transport system ATP-binding protein [K15583]
- MHJ_0257: energy-coupling factor transport system permease protein [K16785]
- MHJ_0255: energy-coupling factor transport system ATP-binding protein [K16786; EC 7.-.-.-]
- MHJ_0256: energy-coupling factor transport system ATP-binding protein [K16787; EC 7.-.-.-]
- MHJ_0608: general nucleoside transport system permease protein [K23535]
- MHJ_0609: general nucleoside transport system permease protein [K23536]
- MHJ_0607: general nucleoside transport system ATP-binding protein [K23537]
